Tyrosine metabolism in Pseudomonas aeruginosa DQ8
Subsystem of AGORA2 Pseudomonas aeruginosa DQ8, a genome-scale metabolic model of Pseudomonas aeruginosa DQ8, version 2.01. It holds 22 reactions and 50 genes.
Reactions are grouped by the subsystem they have in other AGORA2 strains.

1. 3, 4-Dihydroxyphenylethyleneglycol:NAD+ Oxidoreductase (34DHOXPEGOX), EC 1.1.1.1
   3,4-Dihydroxymandelaldehyde + H+ + NADH <=> 3,4-Dihydroxyphenylethyleneglycol + NAD+  (cytoplasm)
   Genes: B350_RS0114100 or WP_003113628.1 or B350_RS0101960 or B350_RS0130615 or B350_RS0107530 or WP_019396072.1 or B350_RS0129315 or B350_RS0131660 or WP_003145457.1

2. 3-Hydroxyphenylacetate,NADH:oxygen oxidoreductase (3-hydroxylating) (3HPHACOX), EC 1.14.13.3
   3-Hydroxyphenylacetate + H+ + NADH + O2 => (3,4-dihydroxyphenyl)acetate + H2O + NAD+  (cytoplasm)
   Genes: B350_RS0107090 or B350_RS0129220

3. 3,4-dihydroxyphenylacetate 2,3-dioxygenase (DHPDO), EC 1.13.11.15
   (3,4-dihydroxyphenyl)acetate + O2 => 5-Carboxymethyl-2-hydroxymuconate semialdehyde + H+  (cytoplasm)
   Genes: B350_RS0124400 or B350_RS0124400

4. 4 carboxy 2 hydroxymuconate 6 semialdehyde dehydrogenase (4C2HM6SADH), EC 1.1.1.312
   5-Carboxymethyl-2-hydroxymuconate semialdehyde + H2O + NAD+ => 5-Carboxymethyl-2-hydroxymuconate + 2 H+ + NADH  (cytoplasm)
   Genes: B350_RS0124395

5. 5 carboxymethyl 2 hydroxymuconate delta isomerase (5CM2HMUDI), EC 5.3.3.10
   5-Carboxymethyl-2-hydroxymuconate <=> 5-Carboxy-2-oxohept-3-enedioate  (cytoplasm)
   Genes: B350_RS0124405

6. 5 carboxy 2 oxohept 3 enedioate decarboxylation (5C2O3EDDC), EC 4.1.1.68
   5-Carboxy-2-oxohept-3-enedioate + H+ => 2-Hydroxyhepta-2-4-dienedioate + CO2  (cytoplasm)
   Genes: B350_RS0124385 or B350_RS0124390

7. 2-hydroxyhepta-2,4-diene-1,7-dioate isomerase (HHDDI), EC 4.1.1.68
   2-Hydroxyhepta-2-4-dienedioate <=> 2-Oxohept-3-ene-1,7-dioate  (cytoplasm)
   Genes: WP_003101268.1 or B350_RS0124390 or B350_RS0124385

8. 2-oxo-hept-3-ene-1,7-dioate hydratase (OHEDH), EC 4.2.1.-
   2-Oxohept-3-ene-1,7-dioate + H2O => 2,4-Dihydroxyhept-2-enedioate  (cytoplasm)
   Genes: B350_RS0124415 or WP_003101261.1

9. 2,4-dihydroxyhept-2-ene-1,7-dioic acid aldolase (DHEDAA), EC 4.1.2.52
   2,4-Dihydroxyhept-2-enedioate => Pyruvate + Succinic semialdehyde  (cytoplasm)
   Genes: WP_003113007.1 or B350_RS0124420

10. 4-hydroxyphenylacetate,nadh[c]:oxygen oxidoreductase (3-hydroxylating) (4HP34DHPD), EC 1.14.13.3
   4-hydroxyphenylacetate + H+ + NADH + O2 => (3,4-dihydroxyphenyl)acetate + H2O + NAD+  (cytoplasm)
   Genes: B350_RS0129220 or B350_RS0107090

11. Gentisate:oxygen 1,2-oxidoreductase (decyclizing) (GNSTOR)
   2,5-dihydroxybenzoate + O2 <=> H+ + Maleylpyruvate  (cytoplasm)
   Genes: B350_RS0116340 or WP_003106350.1

12. Arogenate dehydrogenase (NAD+) (L_AROND), EC 1.3.1.43
   L-Arogenate + NAD+ <=> CO2 + NADH + L-tyrosine  (cytoplasm)
   Genes: 1211113.3.6157_23_6.peg

13. Tyrosine Transaminase (TYRTA), EC 2.6.1.1, 2.6.1.5, 2.6.1.57, 2.6.1.9
   2-Oxoglutarate + L-tyrosine <=> 3-(4-hydroxyphenyl)pyruvate + L-glutamate  (cytoplasm)
   Genes: 1211113.3.1160_19.peg or 1211113.3.1598_21.peg or 1211113.3.1663_21.peg or 1211113.3.2736_21.peg or 1211113.3.3638_21_16.peg or 1211113.3.3638_21_16.peg or 1211113.3.3969_20.peg or 1211113.3.4720_21.peg or 1211113.3.4853_21.peg or 1211113.3.6091_21.peg or 1211113.3.6156_17.peg or 1211113.3.6180_16.peg

14. 4-Hydroxyphenylpyruvate:Oxygen Oxidoreductase (34HPPOR), EC 1.13.11.27
   3-(4-hydroxyphenyl)pyruvate + O2 => CO2 + homogentisate  (cytoplasm)
   Genes: B350_RS0118835 or WP_003106569.1 or B350_RS0130725 or WP_003106569.1 or B350_RS0130725 or B350_RS0118835

15. Homogentisate:Oxygen 1, 2-Oxidoreductase (Decyclizing) (HGNTOR), EC 1.13.11.5
   homogentisate + O2 => 4-maleylacetoacetate + H+  (cytoplasm)
   Genes: B350_RS0101460 or WP_010794097.1

16. indolepyruvate ferredoxin oxidoreductase (hydroxyphenylpyvurate) (IOR3), EC 1.2.7.8
   3-(4-hydroxyphenyl)pyruvate + CoA + Oxidized ferredoxin + H+ <=> CO2 + Reduced ferredoxin + 4-Hydroxyphenylacetyl-CoA  (cytoplasm)

17. phenylacetate-CoA ligase (hydroxyphenylacetate) (PACCOAL2r), EC 6.2.1.-
   4-hydroxyphenylacetate + ATP + CoA <=> AMP + 4-Hydroxyphenylacetyl-CoA + Diphosphate  (cytoplasm)

18. prephenate dehydrogenase (PPND), EC 1.3.1.12
   NAD+ + Prephenate => 3-(4-hydroxyphenyl)pyruvate + CO2 + NADH  (cytoplasm)
   Genes: 1211113.3.6157_23_6.peg

19. PrephenateNADP+ oxidoreductase(decarboxylating) (PPND2), EC 1.3.1.13
   NADP+ + Prephenate => 3-(4-hydroxyphenyl)pyruvate + CO2 + NADPH  (cytoplasm)
   Genes: B350_RS0131825

20. ATP:[protein]-L-tyrosine O-phosphotransferase (receptor-type) (PTPT)
   ATP + H+ + Protein tyrosine <=> Protein Tyrosine Phosphate + ADP  (cytoplasm)
   Genes: WP_019396794.1 or WP_003084206.1 or WP_003102170.1 or WP_009876054.1 or WP_019396328.1 or WP_003112961.1

21. Catechol O-Methyltransferase (RE2124C), EC 2.1.1.6
   S-Adenosyl-L-methionine + Tyramine => N-methyltyraminium + S-Adenosyl-L-homocysteine + H+  (cytoplasm)
   Genes: B350_RS0101405

22. Aldehyde Oxidase Tyrosine Metabolism irreversible (r0559i)
   2,5-dihydroxybenzoate + Hydrogen peroxide + H+ => Gentisate aldehyde + H2O + O2  (cytoplasm)
   Genes: WP_019396809.1 or WP_014603034.1

Genes: B350_RS0114100, WP_003113628.1, B350_RS0101960, B350_RS0130615, B350_RS0107530, WP_019396072.1, B350_RS0129315, B350_RS0131660, WP_003145457.1, B350_RS0118835, WP_003106569.1, B350_RS0130725, B350_RS0107090, B350_RS0129220, B350_RS0124395, B350_RS0124385, B350_RS0124390, B350_RS0124405, WP_003113007.1, B350_RS0124420, B350_RS0124400, B350_RS0116340, WP_003106350.1, B350_RS0101460, WP_010794097.1, WP_003101268.1, 1211113.3.6157_23_6.peg, B350_RS0124415, WP_003101261.1, B350_RS0131825, WP_019396794.1, WP_003084206.1, WP_003102170.1, WP_009876054.1, WP_019396328.1, WP_003112961.1, B350_RS0101405, 1211113.3.1160_19.peg, 1211113.3.1598_21.peg, 1211113.3.1663_21.peg, 1211113.3.2736_21.peg, 1211113.3.3638_21_16.peg, 1211113.3.3969_20.peg, 1211113.3.4720_21.peg, 1211113.3.4853_21.peg, 1211113.3.6091_21.peg, 1211113.3.6156_17.peg, 1211113.3.6180_16.peg, WP_019396809.1, WP_014603034.1